One subsystem of Male whole body metabolic reconstruction, Harvetta. (Digital-Metabolic-Twin-Centre/gpuGEM), a genome-scale metabolic model of Homo sapiens: 280 reactions and 100 genes (part 21 of 58).

99. ATP Synthase (Four Protons for One ATP), EC 3.6.3.14
   ADP [mitochondrion] + Phosphate [mitochondrion] + 4 Hydrogen Ion [compartment i] → Water [mitochondrion] + 3 Hydrogen Ion [mitochondrion] + Adenosine triphosphate [mitochondrion]
   Genes: ((ATP5F1D and ATP5F1A and ATP5F1B and ATP5F1C and ATP5F1E) or (ATP5F1A and ATP5F1D and ATP5F1E and ATP5F1B and ATP5F1C) or (ATP5F1D and ATP5F1C and ATP5F1A and ATP5F1E and ATP5F1B) or (ATP5F1A and ATP5F1D and ATP5F1B and ATP5F1C and ATP5F1E) or (ATP5F1D and ATP5F1A and ATP5F1E and ATP5F1B and ATP5F1C) or (ATP5F1D and ATP5F1A and ATP5F1B and ATP5F1C and ATP5F1E) or (ATP5F1D and ATP5F1A and ATP5F1E and ATP5F1B and ATP5F1C) or (ATP5F1D and ATP5F1A and ATP5F1C and ATP5F1B and ATP5F1E) or (ATP5F1A and ATP5F1C and ATP5F1D and ATP5F1B and ATP5F1E) or (ATP5F1D and ATP5F1A and ATP5F1B and ATP5F1C and ATP5F1E) or (ATP5F1D and ATP5F1E and ATP5F1B and ATP5F1C and ATP5F1A) or (ATP5F1D and ATP5F1B and ATP5F1C and ATP5F1A and ATP5F1E) or (ATP5F1D and ATP5F1C and ATP5F1B and ATP5F1A and ATP5F1E) or (ATP5F1C and ATP5F1D and ATP5F1E and ATP5F1B and ATP5F1A) or (ATP5F1D and ATP5F1A and ATP5F1C and ATP5F1E and ATP5F1B) or (ATP5F1D and ATP5F1A and ATP5F1E and ATP5F1B and ATP5F1C) or (ATP5F1D and ATP5F1C and ATP5F1A and ATP5F1B and ATP5F1E) or (ATP5F1D and ATP5F1B and ATP5F1C and ATP5F1A and ATP5F1E) or (ATP5F1C and ATP5F1D and ATP5F1B and ATP5F1A and ATP5F1E) or (ATP5F1D and ATP5F1E and ATP5F1B and ATP5F1C and ATP5F1A) or (ATP5F1C and ATP5F1D and ATP5F1A and ATP5F1B and ATP5F1E) or (ATP5F1D and ATP5F1C and ATP5F1E and ATP5F1B and ATP5F1A) or (ATP5F1A and ATP5F1C and ATP5F1D and ATP5F1E and ATP5F1B) or (ATP5F1C and ATP5F1D and ATP5F1A and ATP5F1E and ATP5F1B)) and ((ATP5MG and NSF and ATP5PD and ATP5MF and ATP5PF and ATP5MC1 and ATP5ME and ATP5PB) or (ATP5MC3 and NSF and ATP5PB and ATP5PD and ATP5ME and ATP5MG and ATP5MF and ATP5PF) or (NSF and ATP5PB and ATP5PD and ATP5ME and ATP5MG and ATP5MC2 and ATP5MF and ATP5PF) or (ATP5MG and NSF and ATP5PD and ATP5PF and ATP5MF and ATP5MC3 and ATP5ME and ATP5PB) or (NSF and ATP5PB and ATP5PD and ATP5MC1 and ATP5ME and ATP5MG and ATP5MF and ATP5PF) or (ATP5MC3 and NSF and ATP5MF and ATP5PB and ATP5PD and ATP5ME and ATP5MG and ATP5PF) or (ATP5MG and NSF and ATP5PD and ATP5MF and ATP5PF and ATP5PB and ATP5MC3 and ATP5ME) or (ATP5MC3 and ATP5MG and NSF and ATP5PD and ATP5PB and ATP5MF and ATP5PF and ATP5ME) or (ATP5MG and NSF and ATP5PD and ATP5PB and ATP5PF and ATP5MF and ATP5MC3 and ATP5ME) or (NSF and ATP5MF and ATP5PD and ATP5PF and ATP5MC1 and ATP5ME and ATP5PB and ATP5MG) or (ATP5MG and ATP5MC2 and NSF and ATP5PD and ATP5PF and ATP5MF and ATP5ME and ATP5PB) or (ATP5MG and NSF and ATP5PD and ATP5MF and ATP5PB and ATP5PF and ATP5MC3 and ATP5ME) or (ATP5MG and NSF and ATP5MC1 and ATP5MF and ATP5PB and ATP5PD and ATP5PF and ATP5ME) or (ATP5MG and NSF and ATP5PD and ATP5MF and ATP5MC3 and ATP5PF and ATP5ME and ATP5PB) or (NSF and ATP5PD and ATP5ME and ATP5PB and ATP5MG and ATP5MF and ATP5PF and ATP5MC3) or (NSF and ATP5MF and ATP5PB and ATP5PD and ATP5MC1 and ATP5ME and ATP5MG and ATP5PF) or (ATP5MG and NSF and ATP5MC1 and ATP5PD and ATP5MF and ATP5PF and ATP5ME and ATP5PB) or (NSF and ATP5PD and ATP5ME and ATP5PB and ATP5MG and ATP5PF and ATP5MC3 and ATP5MF) or (NSF and ATP5MF and ATP5PD and ATP5ME and ATP5PB and ATP5MG and ATP5MC3 and ATP5PF) or (ATP5MG and ATP5MC2 and NSF and ATP5PD and ATP5MF and ATP5PB and ATP5PF and ATP5ME) or (NSF and ATP5PD and ATP5PF and ATP5ME and ATP5PB and ATP5MG and ATP5MC3 and ATP5MF) or (NSF and ATP5PF and ATP5PB and ATP5PD and ATP5ME and ATP5MG and ATP5MC2 and ATP5MF) or (ATP5MG and ATP5MC2 and NSF and ATP5PD and ATP5MF and ATP5PF and ATP5ME and ATP5PB) or (ATP5MC3 and NSF and ATP5PB and ATP5PD and ATP5ME and ATP5MG and ATP5MF and ATP5PF) or (ATP5MG and NSF and ATP5PD and ATP5PB and ATP5PF and ATP5MF and ATP5MC3 and ATP5ME) or (NSF and ATP5MF and ATP5PB and ATP5PD and ATP5ME and ATP5MG and ATP5MC2 and ATP5PF) or (NSF and ATP5PD and ATP5MC1 and ATP5ME and ATP5PB and ATP5MG and ATP5MF and ATP5PF) or (ATP5MC3 and ATP5MG and NSF and ATP5PD and ATP5MF and ATP5PB and ATP5PF and ATP5ME) or (ATP5MG and NSF and ATP5MC1 and ATP5MF and ATP5PD and ATP5PF and ATP5ME and ATP5PB) or (NSF and ATP5PB and ATP5PF and ATP5PD and ATP5MC1 and ATP5ME and ATP5MG and ATP5MF) or (NSF and ATP5MF and ATP5PB and ATP5PD and ATP5ME and ATP5MC3 and ATP5MG and ATP5PF) or (ATP5MG and ATP5MC2 and NSF and ATP5PD and ATP5MF and ATP5PB and ATP5PF and ATP5ME) or (ATP5MG and NSF and ATP5MC1 and ATP5PB and ATP5PD and ATP5MF and ATP5PF and ATP5ME) or (ATP5MG and NSF and ATP5PD and ATP5MC2 and ATP5PB and ATP5PF and ATP5MF and ATP5ME) or (ATP5MG and NSF and ATP5MC1 and ATP5PD and ATP5MF and ATP5PF and ATP5ME and ATP5PB) or (NSF and ATP5PD and ATP5ME and ATP5MC3 and ATP5PB and ATP5MG and ATP5MF and ATP5PF) or (ATP5MC2 and NSF and ATP5MF and ATP5PB and ATP5PD and ATP5ME and ATP5MG and ATP5PF) or (NSF and ATP5MF and ATP5PB and ATP5PD and ATP5ME and ATP5MG and ATP5MC3 and ATP5PF) or (ATP5MC3 and ATP5MG and NSF and ATP5PD and ATP5MF and ATP5PF and ATP5PB and ATP5ME) or (NSF and ATP5PB and ATP5PD and ATP5PF and ATP5ME and ATP5MG and ATP5MC3 and ATP5MF) or (ATP5MG and NSF and ATP5PD and ATP5PF and ATP5PB and ATP5MF and ATP5MC3 and ATP5ME) or (NSF and ATP5PB and ATP5PF and ATP5PD and ATP5ME and ATP5MC3 and ATP5MG and ATP5MF) or (NSF and ATP5PB and ATP5PD and ATP5ME and ATP5MC3 and ATP5MG and ATP5MF and ATP5PF) or (NSF and ATP5PF and ATP5PD and ATP5MC1 and ATP5ME and ATP5PB and ATP5MG and ATP5MF) or (ATP5MG and NSF and ATP5MC1 and ATP5PD and ATP5PB and ATP5PF and ATP5MF and ATP5ME) or (ATP5MG and NSF and ATP5PD and ATP5PB and ATP5PF and ATP5MF and ATP5MC1 and ATP5ME) or (ATP5MC3 and NSF and ATP5PB and ATP5PD and ATP5ME and ATP5MG and ATP5MF and ATP5PF) or (ATP5MG and NSF and ATP5PD and ATP5MF and ATP5PF and ATP5MC1 and ATP5ME and ATP5PB) or (ATP5MG and NSF and ATP5MC1 and ATP5PD and ATP5MF and ATP5PF and ATP5PB and ATP5ME) or (ATP5MG and NSF and ATP5PD and ATP5MF and ATP5PF and ATP5ME and ATP5MC3 and ATP5PB) or (ATP5MG and ATP5MC2 and NSF and ATP5PD and ATP5PB and ATP5PF and ATP5MF and ATP5ME) or (ATP5MG and ATP5MC2 and NSF and ATP5PD and ATP5PF and ATP5MF and ATP5PB and ATP5ME) or (ATP5MG and NSF and ATP5MC1 and ATP5PF and ATP5PB and ATP5PD and ATP5MF and ATP5ME) or (ATP5MG and NSF and ATP5MC1 and ATP5PD and ATP5PB and ATP5PF and ATP5MF and ATP5ME) or (ATP5MG and NSF and ATP5PD and ATP5MF and ATP5MC2 and ATP5PB and ATP5PF and ATP5ME) or (NSF and ATP5PB and ATP5PD and ATP5ME and ATP5MG and ATP5MF and ATP5PF and ATP5MC3) or (ATP5MG and NSF and ATP5MC1 and ATP5MF and ATP5PB and ATP5PD and ATP5PF and ATP5ME) or (ATP5MG and NSF and ATP5PD and ATP5PB and ATP5PF and ATP5MF and ATP5ME and ATP5MC3) or (ATP5MG and NSF and ATP5PD and ATP5MF and ATP5PF and ATP5PB and ATP5MC1 and ATP5ME) or (NSF and ATP5PB and ATP5PD and ATP5PF and ATP5ME and ATP5MG and ATP5MC2 and ATP5MF) or (ATP5MC3 and NSF and ATP5PB and ATP5PD and ATP5ME and ATP5MG and ATP5PF and ATP5MF) or (NSF and ATP5PD and ATP5ME and ATP5PB and ATP5MG and ATP5MC2 and ATP5MF and ATP5PF) or (ATP5MG and ATP5MC2 and NSF and ATP5PD and ATP5MF and ATP5PB and ATP5PF and ATP5ME) or (ATP5MC2 and NSF and ATP5MF and ATP5PD and ATP5ME and ATP5PB and ATP5MG and ATP5PF) or (ATP5MG and NSF and ATP5PD and ATP5MF and ATP5MC2 and ATP5PB and ATP5PF and ATP5ME) or (ATP5MG and NSF and ATP5PD and ATP5PB and ATP5MF and ATP5PF and ATP5MC1 and ATP5ME) or (ATP5MC3 and ATP5MG and NSF and ATP5PD and ATP5PB and ATP5MF and ATP5PF and ATP5ME) or (NSF and ATP5PF and ATP5PB and ATP5PD and ATP5ME and ATP5MG and ATP5MF and ATP5MC3) or (ATP5MC3 and NSF and ATP5PD and ATP5ME and ATP5PB and ATP5MG and ATP5MF and ATP5PF) or (ATP5MC2 and NSF and ATP5PB and ATP5PD and ATP5ME and ATP5MG and ATP5PF and ATP5MF) or (ATP5MG and NSF and ATP5PD and ATP5MF and ATP5PB and ATP5PF and ATP5MC1 and ATP5ME) or (NSF and ATP5PD and ATP5MC1 and ATP5ME and ATP5PB and ATP5MG and ATP5PF and ATP5MF) or (ATP5MC3 and NSF and ATP5MF and ATP5PB and ATP5PD and ATP5ME and ATP5MG and ATP5PF) or (ATP5MC2 and NSF and ATP5PB and ATP5PD and ATP5ME and ATP5MG and ATP5MF and ATP5PF) or (NSF and ATP5PB and ATP5PD and ATP5ME and ATP5MG and ATP5MF and ATP5PF and ATP5MC3) or (ATP5MG and NSF and ATP5PD and ATP5MF and ATP5PB and ATP5PF and ATP5ME and ATP5MC3) or (ATP5MC3 and NSF and ATP5PF and ATP5PD and ATP5ME and ATP5PB and ATP5MG and ATP5MF) or (ATP5MG and NSF and ATP5PD and ATP5PB and ATP5MF and ATP5PF and ATP5MC1 and ATP5ME) or (ATP5MG and NSF and ATP5PD and ATP5PF and ATP5MF and ATP5MC2 and ATP5PB and ATP5ME) or (ATP5MG and NSF and ATP5MC1 and ATP5PD and ATP5MF and ATP5PF and ATP5ME and ATP5PB) or (NSF and ATP5PB and ATP5PD and ATP5ME and ATP5MG and ATP5MC2 and ATP5MF and ATP5PF) or (NSF and ATP5MF and ATP5PF and ATP5PB and ATP5PD and ATP5MC1 and ATP5ME and ATP5MG) or (NSF and ATP5PF and ATP5PD and ATP5ME and ATP5PB and ATP5MG and ATP5MF and ATP5MC3) or (ATP5MC3 and NSF and ATP5MF and ATP5PB and ATP5PD and ATP5ME and ATP5MG and ATP5PF) or (ATP5MG and ATP5MC2 and NSF and ATP5PD and ATP5PF and ATP5MF and ATP5ME and ATP5PB) or (NSF and ATP5MF and ATP5PD and ATP5ME and ATP5PB and ATP5MG and ATP5PF and ATP5MC3) or (ATP5MG and NSF and ATP5PD and ATP5MF and ATP5PB and ATP5PF and ATP5MC3 and ATP5ME) or (ATP5MG and NSF and ATP5PD and ATP5MF and ATP5PB and ATP5PF and ATP5MC1 and ATP5ME) or (ATP5MG and ATP5MC2 and NSF and ATP5PD and ATP5PB and ATP5MF and ATP5PF and ATP5ME) or (ATP5MC3 and ATP5MG and NSF and ATP5PD and ATP5MF and ATP5PB and ATP5PF and ATP5ME) or (ATP5MG and NSF and ATP5PD and ATP5PF and ATP5MF and ATP5ME and ATP5MC3 and ATP5PB) or (ATP5MC2 and NSF and ATP5PD and ATP5PF and ATP5ME and ATP5PB and ATP5MG and ATP5MF) or (ATP5MC2 and NSF and ATP5MF and ATP5PB and ATP5PF and ATP5PD and ATP5ME and ATP5MG) or (ATP5MC3 and NSF and ATP5PD and ATP5ME and ATP5PB and ATP5MG and ATP5PF and ATP5MF) or (NSF and ATP5PF and ATP5PB and ATP5PD and ATP5ME and ATP5MC3 and ATP5MG and ATP5MF) or (NSF and ATP5PF and ATP5PD and ATP5ME and ATP5MC3 and ATP5PB and ATP5MG and ATP5MF) or (ATP5MG and NSF and ATP5PD and ATP5MF and ATP5MC3 and ATP5PF and ATP5ME and ATP5PB) or (ATP5MG and NSF and ATP5MC1 and ATP5PF and ATP5PD and ATP5MF and ATP5ME and ATP5PB) or (ATP5MG and NSF and ATP5PD and ATP5PB and ATP5MF and ATP5MC1 and ATP5PF and ATP5ME) or (ATP5MG and NSF and ATP5PD and ATP5PF and ATP5MF and ATP5ME and ATP5MC3 and ATP5PB) or (ATP5MC3 and ATP5MG and NSF and ATP5PD and ATP5MF and ATP5PB and ATP5PF and ATP5ME) or (ATP5MG and NSF and ATP5MC1 and ATP5PB and ATP5PD and ATP5MF and ATP5PF and ATP5ME) or (ATP5MG and NSF and ATP5PD and ATP5MF and ATP5PB and ATP5MC1 and ATP5PF and ATP5ME) or (NSF and ATP5MF and ATP5PD and ATP5ME and ATP5PB and ATP5MG and ATP5PF and ATP5MC3) or (NSF and ATP5PB and ATP5PD and ATP5ME and ATP5MG and ATP5MC3 and ATP5MF and ATP5PF) or (ATP5MG and ATP5MC2 and NSF and ATP5PD and ATP5MF and ATP5PF and ATP5ME and ATP5PB) or (ATP5MG and NSF and ATP5PD and ATP5PB and ATP5PF and ATP5MF and ATP5ME and ATP5MC3) or (ATP5MC3 and NSF and ATP5MF and ATP5PF and ATP5PD and ATP5ME and ATP5PB and ATP5MG) or (NSF and ATP5PB and ATP5PF and ATP5PD and ATP5ME and ATP5MG and ATP5MC3 and ATP5MF) or (ATP5MG and NSF and ATP5PD and ATP5MF and ATP5PF and ATP5MC3 and ATP5ME and ATP5PB) or (ATP5MC3 and ATP5MG and NSF and ATP5PD and ATP5PB and ATP5MF and ATP5PF and ATP5ME) or (ATP5MG and NSF and ATP5MC1 and ATP5PD and ATP5PF and ATP5MF and ATP5ME and ATP5PB) or (NSF and ATP5MF and ATP5PB and ATP5PD and ATP5ME and ATP5MG and ATP5MC3 and ATP5PF) or (ATP5MG and NSF and ATP5PD and ATP5PB and ATP5MF and ATP5MC3 and ATP5PF and ATP5ME) or (ATP5MG and NSF and ATP5PD and ATP5MF and ATP5PF and ATP5MC3 and ATP5ME and ATP5PB) or (ATP5MG and NSF and ATP5MC1 and ATP5PF and ATP5MF and ATP5PD and ATP5ME and ATP5PB) or (ATP5MC2 and NSF and ATP5PB and ATP5PD and ATP5ME and ATP5MG and ATP5MF and ATP5PF) or (ATP5MG and ATP5MC2 and NSF and ATP5PD and ATP5MF and ATP5PB and ATP5PF and ATP5ME) or (NSF and ATP5PB and ATP5PD and ATP5ME and ATP5MG and ATP5MC2 and ATP5MF and ATP5PF) or (NSF and ATP5PB and ATP5PD and ATP5ME and ATP5MC3 and ATP5MG and ATP5PF and ATP5MF) or (ATP5MG and NSF and ATP5PD and ATP5MF and ATP5PF and ATP5MC1 and ATP5ME and ATP5PB) or (ATP5MG and NSF and ATP5PD and ATP5MF and ATP5PF and ATP5ME and ATP5MC3 and ATP5PB) or (ATP5MG and NSF and ATP5PD and ATP5MF and ATP5MC2 and ATP5PB and ATP5PF and ATP5ME) or (NSF and ATP5PB and ATP5PD and ATP5ME and ATP5MC3 and ATP5MG and ATP5MF and ATP5PF) or (ATP5MG and NSF and ATP5PD and ATP5PB and ATP5PF and ATP5MF and ATP5ME and ATP5MC3) or (ATP5MG and NSF and ATP5MC1 and ATP5PD and ATP5MF and ATP5PB and ATP5PF and ATP5ME) or (ATP5MG and NSF and ATP5PD and ATP5MF and ATP5PF and ATP5ME and ATP5MC3 and ATP5PB) or (ATP5MG and NSF and ATP5PD and ATP5MF and ATP5PB and ATP5MC2 and ATP5PF and ATP5ME) or (NSF and ATP5PD and ATP5MC1 and ATP5ME and ATP5PB and ATP5MG and ATP5MF and ATP5PF) or (ATP5MG and ATP5MC2 and NSF and ATP5PD and ATP5PB and ATP5MF and ATP5PF and ATP5ME) or (ATP5MC3 and NSF and ATP5PB and ATP5PD and ATP5PF and ATP5ME and ATP5MG and ATP5MF) or (NSF and ATP5MF and ATP5PB and ATP5PD and ATP5ME and ATP5MC3 and ATP5MG and ATP5PF) or (NSF and ATP5PD and ATP5MC1 and ATP5ME and ATP5PB and ATP5MG and ATP5MF and ATP5PF) or (NSF and ATP5MF and ATP5PB and ATP5PD and ATP5MC1 and ATP5ME and ATP5MG and ATP5PF) or (ATP5MG and NSF and ATP5MC1 and ATP5PD and ATP5MF and ATP5PB and ATP5PF and ATP5ME) or (ATP5MG and NSF and ATP5MC1 and ATP5PD and ATP5PB and ATP5PF and ATP5MF and ATP5ME) or (ATP5MC3 and NSF and ATP5MF and ATP5PF and ATP5PB and ATP5PD and ATP5ME and ATP5MG) or (ATP5MG and NSF and ATP5PD and ATP5MF and ATP5PF and ATP5ME and ATP5MC3 and ATP5PB) or (ATP5MG and NSF and ATP5MC1 and ATP5PD and ATP5PB and ATP5MF and ATP5PF and ATP5ME) or (ATP5MG and NSF and ATP5PD and ATP5PB and ATP5MF and ATP5PF and ATP5MC1 and ATP5ME) or (ATP5MC3 and ATP5MG and NSF and ATP5PD and ATP5MF and ATP5PB and ATP5PF and ATP5ME) or (ATP5MG and NSF and ATP5PD and ATP5PB and ATP5MF and ATP5PF and ATP5ME and ATP5MC3) or (NSF and ATP5PB and ATP5PF and ATP5PD and ATP5ME and ATP5MG and ATP5MC2 and ATP5MF) or (ATP5MC3 and NSF and ATP5PB and ATP5PD and ATP5PF and ATP5ME and ATP5MG and ATP5MF) or (ATP5MC2 and NSF and ATP5MF and ATP5PF and ATP5PB and ATP5PD and ATP5ME and ATP5MG) or (ATP5MG and ATP5MC2 and NSF and ATP5PD and ATP5PF and ATP5MF and ATP5ME and ATP5PB) or (NSF and ATP5MF and ATP5PB and ATP5PD and ATP5ME and ATP5MC3 and ATP5MG and ATP5PF) or (ATP5MG and NSF and ATP5PD and ATP5PB and ATP5MF and ATP5PF and ATP5MC1 and ATP5ME) or (ATP5MC2 and NSF and ATP5PB and ATP5PD and ATP5ME and ATP5MG and ATP5PF and ATP5MF) or (ATP5MG and NSF and ATP5PD and ATP5MF and ATP5PB and ATP5PF and ATP5MC1 and ATP5ME) or (ATP5MG and NSF and ATP5MC1 and ATP5PD and ATP5MF and ATP5PB and ATP5PF and ATP5ME) or (ATP5MG and NSF and ATP5PD and ATP5MF and ATP5MC2 and ATP5PF and ATP5ME and ATP5PB) or (ATP5MC3 and NSF and ATP5PB and ATP5PD and ATP5ME and ATP5MG and ATP5PF and ATP5MF) or (ATP5MG and NSF and ATP5PD and ATP5MF and ATP5MC2 and ATP5PF and ATP5ME and ATP5PB) or (NSF and ATP5PB and ATP5PD and ATP5MC1 and ATP5ME and ATP5MG and ATP5MF and ATP5PF) or (ATP5MG and NSF and ATP5PD and ATP5MF and ATP5PB and ATP5PF and ATP5ME and ATP5MC3) or (ATP5MG and NSF and ATP5PD and ATP5MF and ATP5MC2 and ATP5PB and ATP5PF and ATP5ME) or (NSF and ATP5PD and ATP5PF and ATP5ME and ATP5PB and ATP5MG and ATP5MC2 and ATP5MF) or (ATP5MG and ATP5MC2 and NSF and ATP5PD and ATP5PB and ATP5PF and ATP5MF and ATP5ME) or (ATP5MG and NSF and ATP5PD and ATP5PB and ATP5PF and ATP5MF and ATP5ME and ATP5MC3) or (ATP5MG and NSF and ATP5PD and ATP5MF and ATP5MC3 and ATP5PF and ATP5ME and ATP5PB) or (ATP5MG and ATP5MC2 and NSF and ATP5PD and ATP5PF and ATP5PB and ATP5MF and ATP5ME) or (NSF and ATP5PB and ATP5PD and ATP5ME and ATP5MG and ATP5PF and ATP5MC3 and ATP5MF) or (ATP5MG and NSF and ATP5PD and ATP5PF and ATP5MF and ATP5PB and ATP5ME and ATP5MC3) or (NSF and ATP5PD and ATP5ME and ATP5PB and ATP5MG and ATP5MC3 and ATP5MF and ATP5PF) or (NSF and ATP5PD and ATP5MC1 and ATP5ME and ATP5PB and ATP5MG and ATP5PF and ATP5MF) or (ATP5MG and NSF and ATP5PD and ATP5PB and ATP5PF and ATP5MF and ATP5ME and ATP5MC3) or (ATP5MG and NSF and ATP5PD and ATP5PB and ATP5MC2 and ATP5PF and ATP5MF and ATP5ME) or (ATP5MC3 and NSF and ATP5PD and ATP5ME and ATP5PB and ATP5MG and ATP5MF and ATP5PF) or (ATP5MG and NSF and ATP5MC1 and ATP5PB and ATP5PD and ATP5PF and ATP5MF and ATP5ME) or (ATP5MC2 and NSF and ATP5PF and ATP5PB and ATP5PD and ATP5ME and ATP5MG and ATP5MF) or (ATP5MG and NSF and ATP5PD and ATP5PF and ATP5MF and ATP5MC3 and ATP5ME and ATP5PB) or (NSF and ATP5PB and ATP5PD and ATP5MC1 and ATP5ME and ATP5MG and ATP5PF and ATP5MF) or (ATP5MC3 and NSF and ATP5MF and ATP5PB and ATP5PF and ATP5PD and ATP5ME and ATP5MG) or (ATP5MG and NSF and ATP5PD and ATP5PB and ATP5PF and ATP5MF and ATP5MC3 and ATP5ME) or (ATP5MG and NSF and ATP5MC1 and ATP5PD and ATP5MF and ATP5PF and ATP5ME and ATP5PB) or (NSF and ATP5MF and ATP5PB and ATP5PD and ATP5ME and ATP5MG and ATP5MC2 and ATP5PF) or (ATP5MG and NSF and ATP5PD and ATP5PB and ATP5MF and ATP5MC2 and ATP5PF and ATP5ME) or (ATP5MG and NSF and ATP5PD and ATP5MF and ATP5PB and ATP5PF and ATP5MC1 and ATP5ME) or (ATP5MG and ATP5MC2 and NSF and ATP5PD and ATP5MF and ATP5PF and ATP5ME and ATP5PB) or (ATP5MG and NSF and ATP5MC1 and ATP5MF and ATP5PD and ATP5PF and ATP5ME and ATP5PB) or (NSF and ATP5PF and ATP5PD and ATP5ME and ATP5PB and ATP5MG and ATP5MC2 and ATP5MF)or (ATP5MG and NSF and ATP5PD and ATP5MF and ATP5MC2 and ATP5PB and ATP5PF and ATP5ME) or (ATP5MC3 and ATP5MG and NSF and ATP5PD and ATP5PB and ATP5PF and ATP5MF and ATP5ME) or (ATP5MG and NSF and ATP5MC1 and ATP5PB and ATP5PF and ATP5PD and ATP5MF and ATP5ME) or (ATP5MG and NSF and ATP5PD and ATP5MF and ATP5MC1 and ATP5PF and ATP5ME and ATP5PB) or (ATP5MC3 and ATP5MG and NSF and ATP5PD and ATP5MF and ATP5PF and ATP5ME and ATP5PB) or (NSF and ATP5PB and ATP5PD and ATP5ME and ATP5MG and ATP5MC2 and ATP5MF and ATP5PF) or (ATP5MC3 and ATP5MG and NSF and ATP5PD and ATP5PF and ATP5MF and ATP5ME and ATP5PB) or (ATP5MG and NSF and ATP5PD and ATP5MF and ATP5MC3 and ATP5PF and ATP5ME and ATP5PB) or (ATP5MG and NSF and ATP5PD and ATP5PB and ATP5MF and ATP5MC3 and ATP5PF and ATP5ME) or (ATP5MG and NSF and ATP5PD and ATP5PF and ATP5MF and ATP5ME and ATP5MC3 and ATP5PB) or (ATP5MG and NSF and ATP5PD and ATP5MF and ATP5PB and ATP5PF and ATP5ME and ATP5MC3) or (NSF and ATP5PB and ATP5PD and ATP5ME and ATP5MG and ATP5MF and ATP5PF and ATP5MC3) or (NSF and ATP5MF and ATP5PB and ATP5PD and ATP5PF and ATP5ME and ATP5MG and ATP5MC2) or (ATP5MG and NSF and ATP5MC1 and ATP5PD and ATP5MF and ATP5PF and ATP5ME and ATP5PB) or (NSF and ATP5PB and ATP5PD and ATP5PF and ATP5MC1 and ATP5ME and ATP5MG and ATP5MF) or (ATP5MG and NSF and ATP5MC1 and ATP5PD and ATP5PB and ATP5MF and ATP5PF and ATP5ME) or (ATP5MG and NSF and ATP5PD and ATP5MF and ATP5PF and ATP5MC2 and ATP5ME and ATP5PB) or (ATP5MG and NSF and ATP5MC1 and ATP5PD and ATP5PB and ATP5MF and ATP5PF and ATP5ME) or (NSF and ATP5PB and ATP5PD and ATP5PF and ATP5ME and ATP5MC3 and ATP5MG and ATP5MF) or (NSF and ATP5PD and ATP5ME and ATP5MC3 and ATP5PB and ATP5MG and ATP5MF and ATP5PF) or (ATP5MG and NSF and ATP5MC1 and ATP5PD and ATP5MF and ATP5PF and ATP5ME and ATP5PB) or (NSF and ATP5PB and ATP5PF and ATP5PD and ATP5ME and ATP5MG and ATP5MF and ATP5MC3) or (ATP5MG and NSF and ATP5PD and ATP5MC2 and ATP5PB and ATP5MF and ATP5PF and ATP5ME) or (NSF and ATP5PD and ATP5ME and ATP5MC3 and ATP5PB and ATP5MG and ATP5PF and ATP5MF) or (ATP5MG and NSF and ATP5PD and ATP5MF and ATP5PB and ATP5MC3 and ATP5PF and ATP5ME) or (ATP5MC3 and ATP5MG and NSF and ATP5PD and ATP5MF and ATP5PB and ATP5PF and ATP5ME) or (ATP5MG and NSF and ATP5PD and ATP5PB and ATP5MF and ATP5MC3 and ATP5PF and ATP5ME) or (ATP5MC2 and NSF and ATP5MF and ATP5PD and ATP5PF and ATP5ME and ATP5PB and ATP5MG) or (ATP5MG and NSF and ATP5PD and ATP5MF and ATP5PB and ATP5MC3 and ATP5PF and ATP5ME) or (NSF and ATP5PB and ATP5PD and ATP5ME and ATP5MC3 and ATP5MG and ATP5MF and ATP5PF) or (ATP5MC3 and ATP5MG and NSF and ATP5PD and ATP5MF and ATP5PB and ATP5PF and ATP5ME) or (ATP5MG and NSF and ATP5PD and ATP5MF and ATP5PF and ATP5MC1 and ATP5ME and ATP5PB) or (ATP5MG and NSF and ATP5PD and ATP5MF and ATP5PB and ATP5PF and ATP5MC1 and ATP5ME)or (NSF and ATP5PB and ATP5PD and ATP5MC1 and ATP5ME and ATP5MG and ATP5PF and ATP5MF) or (ATP5MG and NSF and ATP5PD and ATP5MF and ATP5PB and ATP5PF and ATP5MC1 and ATP5ME) or (ATP5MG and ATP5MC2 and NSF and ATP5PD and ATP5MF and ATP5PF and ATP5ME and ATP5PB) or (ATP5MG and NSF and ATP5PD and ATP5MF and ATP5MC3 and ATP5PF and ATP5ME and ATP5PB) or (ATP5MG and NSF and ATP5PD and ATP5MF and ATP5PB and ATP5MC2 and ATP5PF and ATP5ME) or (ATP5MG and NSF and ATP5PD and ATP5MF and ATP5MC2 and ATP5PF and ATP5ME and ATP5PB) or (ATP5MG and NSF and ATP5PD and ATP5PB and ATP5PF and ATP5MF and ATP5MC3 and ATP5ME) or (ATP5MG and ATP5MC2 and NSF and ATP5PD and ATP5PB and ATP5PF and ATP5MF and ATP5ME) or (ATP5MC3 and ATP5MG and NSF and ATP5PD and ATP5MF and ATP5PB and ATP5PF and ATP5ME) or (ATP5MC3 and NSF and ATP5PF and ATP5PB and ATP5PD and ATP5ME and ATP5MG and ATP5MF) or (NSF and ATP5PD and ATP5ME and ATP5MC3 and ATP5PB and ATP5MG and ATP5MF and ATP5PF) or (ATP5MC2 and NSF and ATP5PB and ATP5PF and ATP5PD and ATP5ME and ATP5MG and ATP5MF)or (ATP5MG and NSF and ATP5MC1 and ATP5MF and ATP5PD and ATP5PF and ATP5ME and ATP5PB) or (ATP5MC3 and NSF and ATP5MF and ATP5PB and ATP5PD and ATP5ME and ATP5MG and ATP5PF) or (NSF and ATP5MF and ATP5PB and ATP5PD and ATP5ME and ATP5MG and ATP5MC2 and ATP5PF) or (ATP5MG and NSF and ATP5MC1 and ATP5MF and ATP5PB and ATP5PD and ATP5PF and ATP5ME) or (ATP5MG and NSF and ATP5MC1 and ATP5MF and ATP5PB and ATP5PD and ATP5PF and ATP5ME) or (ATP5MG and NSF and ATP5MC1 and ATP5PD and ATP5MF and ATP5PB and ATP5PF and ATP5ME) or (ATP5MC3 and NSF and ATP5MF and ATP5PD and ATP5ME and ATP5PB and ATP5MG and ATP5PF) or (ATP5MC2 and NSF and ATP5PB and ATP5PF and ATP5PD and ATP5ME and ATP5MG and ATP5MF) or (ATP5MC3 and NSF and ATP5PB and ATP5PD and ATP5ME and ATP5MG and ATP5MF and ATP5PF) or (NSF and ATP5PD and ATP5MC1 and ATP5ME and ATP5PB and ATP5MG and ATP5MF and ATP5PF) or (ATP5MG and NSF and ATP5MC1 and ATP5PB and ATP5PD and ATP5MF and ATP5PF and ATP5ME) or (NSF and ATP5PB and ATP5PD and ATP5ME and ATP5MG and ATP5MC2 and ATP5PF and ATP5MF) or (NSF and ATP5PD and ATP5ME and ATP5MC3 and ATP5PB and ATP5MG and ATP5PF and ATP5MF) or (ATP5MC2 and NSF and ATP5PB and ATP5PD and ATP5ME and ATP5MG and ATP5MF and ATP5PF) or (NSF and ATP5MF and ATP5PF and ATP5PB and ATP5PD and ATP5ME and ATP5MG and ATP5MC2) or (NSF and ATP5PB and ATP5PD and ATP5MC1 and ATP5ME and ATP5MG and ATP5MF and ATP5PF) or (NSF and ATP5PB and ATP5PD and ATP5ME and ATP5MG and ATP5MF and ATP5PF and ATP5MC3) or (NSF and ATP5PF and ATP5PD and ATP5MC1 and ATP5ME and ATP5PB and ATP5MG and ATP5MF) or (ATP5MG and NSF and ATP5MC1 and ATP5PD and ATP5PF and ATP5MF and ATP5ME and ATP5PB) or (ATP5MG and NSF and ATP5PD and ATP5MF and ATP5PB and ATP5MC3 and ATP5PF and ATP5ME) or (ATP5MG and NSF and ATP5MC1 and ATP5PD and ATP5PF and ATP5PB and ATP5MF and ATP5ME) or (ATP5MG and NSF and ATP5PD and ATP5MF and ATP5PB and ATP5MC2 and ATP5PF and ATP5ME) or (ATP5MC2 and NSF and ATP5PB and ATP5PD and ATP5PF and ATP5ME and ATP5MG and ATP5MF) or (ATP5MG and NSF and ATP5MC1 and ATP5MF and ATP5PD and ATP5PF and ATP5ME and ATP5PB) or (ATP5MC3 and ATP5MG and NSF and ATP5PD and ATP5PB and ATP5PF and ATP5MF and ATP5ME) or (ATP5MG and NSF and ATP5PD and ATP5PB and ATP5PF and ATP5MF and ATP5MC1 and ATP5ME) or (ATP5MC3 and ATP5MG and NSF and ATP5PD and ATP5PB and ATP5MF and ATP5PF and ATP5ME) or (ATP5MC2 and NSF and ATP5PD and ATP5ME and ATP5PB and ATP5MG and ATP5MF and ATP5PF) or (ATP5MG and NSF and ATP5PD and ATP5PF and ATP5MF and ATP5MC1 and ATP5ME and ATP5PB) or (NSF and ATP5PD and ATP5ME and ATP5PB and ATP5MG and ATP5MF and ATP5PF and ATP5MC3) or (ATP5MG and NSF and ATP5PD and ATP5MF and ATP5PF and ATP5ME and ATP5MC3 and ATP5PB) or (ATP5MG and ATP5MC2 and NSF and ATP5PD and ATP5MF and ATP5PB and ATP5PF and ATP5ME) or (ATP5MC3 and ATP5MG and NSF and ATP5PD and ATP5MF and ATP5PF and ATP5ME and ATP5PB) or (NSF and ATP5PB and ATP5PD and ATP5PF and ATP5MC1 and ATP5ME and ATP5MG and ATP5MF) or (ATP5MG and NSF and ATP5PD and ATP5PB and ATP5MF and ATP5PF and ATP5MC3 and ATP5ME) or (ATP5MG and NSF and ATP5MC1 and ATP5PD and ATP5PB and ATP5MF and ATP5PF and ATP5ME) or (ATP5MG and ATP5MC2 and NSF and ATP5PD and ATP5MF and ATP5PB and ATP5PF and ATP5ME) or (ATP5MG and NSF and ATP5PD and ATP5MF and ATP5PB and ATP5MC2 and ATP5PF and ATP5ME) or (NSF and ATP5MF and ATP5PB and ATP5PF and ATP5PD and ATP5MC1 and ATP5ME and ATP5MG) or (ATP5MG and NSF and ATP5MC1 and ATP5PB and ATP5PD and ATP5PF and ATP5MF and ATP5ME) or (ATP5MG and NSF and ATP5PD and ATP5PB and ATP5MF and ATP5PF and ATP5ME and ATP5MC3) or (ATP5MC3 and ATP5MG and NSF and ATP5PD and ATP5PB and ATP5MF and ATP5PF and ATP5ME) or (ATP5MG and NSF and ATP5PD and ATP5MC2 and ATP5PF and ATP5MF and ATP5ME and ATP5PB) or (ATP5MG and NSF and ATP5MC1 and ATP5MF and ATP5PB and ATP5PD and ATP5PF and ATP5ME) or (ATP5MG and NSF and ATP5MC1 and ATP5MF and ATP5PB and ATP5PD and ATP5PF and ATP5ME) or (ATP5MG and NSF and ATP5PD and ATP5MF and ATP5MC2 and ATP5PF and ATP5ME and ATP5PB) or (ATP5MG and NSF and ATP5PD and ATP5MF and ATP5PB and ATP5PF and ATP5ME and ATP5MC3) or (ATP5MC3 and ATP5MG and NSF and ATP5PD and ATP5MF and ATP5PF and ATP5ME and ATP5PB) or (ATP5MC2 and NSF and ATP5PB and ATP5PD and ATP5ME and ATP5MG and ATP5PF and ATP5MF) or (NSF and ATP5MF and ATP5PB and ATP5PD and ATP5PF and ATP5MC1 and ATP5ME and ATP5MG) or (NSF and ATP5MF and ATP5PD and ATP5PF and ATP5ME and ATP5PB and ATP5MG and ATP5MC3) or (ATP5MG and NSF and ATP5PD and ATP5MF and ATP5PB and ATP5PF and ATP5ME and ATP5MC3) or (ATP5MG and NSF and ATP5PD and ATP5PB and ATP5MF and ATP5MC2 and ATP5PF and ATP5ME) or (ATP5MG and NSF and ATP5PD and ATP5MF and ATP5PF and ATP5MC1 and ATP5ME and ATP5PB) or (ATP5MG and NSF and ATP5PD and ATP5MF and ATP5PB and ATP5MC3 and ATP5PF and ATP5ME) or (ATP5MC3 and ATP5MG and NSF and ATP5PD and ATP5PF and ATP5MF and ATP5ME and ATP5PB) or (ATP5MC3 and ATP5MG and NSF and ATP5PD and ATP5MF and ATP5PB and ATP5PF and ATP5ME) or (ATP5MG and ATP5MC2 and NSF and ATP5PD and ATP5MF and ATP5PF and ATP5ME and ATP5PB) or (ATP5MC3 and NSF and ATP5PB and ATP5PD and ATP5PF and ATP5ME and ATP5MG and ATP5MF) or (ATP5MC3 and NSF and ATP5PB and ATP5PD and ATP5ME and ATP5MG and ATP5MF and ATP5PF) or (NSF and ATP5MF and ATP5PB and ATP5PD and ATP5ME and ATP5MG and ATP5MC2 and ATP5PF) or (NSF and ATP5PB and ATP5PD and ATP5PF and ATP5ME and ATP5MC3 and ATP5MG and ATP5MF) or (ATP5MG and NSF and ATP5PD and ATP5MF and ATP5PB and ATP5PF and ATP5ME and ATP5MC3) or (ATP5MG and ATP5MC2 and NSF and ATP5PD and ATP5MF and ATP5PF and ATP5ME and ATP5PB) or (ATP5MG and NSF and ATP5PD and ATP5PB and ATP5MF and ATP5PF and ATP5ME and ATP5MC3) or (NSF and ATP5MF and ATP5PB and ATP5PD and ATP5PF and ATP5MC1 and ATP5ME and ATP5MG) or (ATP5MC2 and NSF and ATP5PB and ATP5PD and ATP5PF and ATP5ME and ATP5MG and ATP5MF) or (ATP5MG and NSF and ATP5PD and ATP5MC2 and ATP5PF and ATP5MF and ATP5ME and ATP5PB) or (ATP5MG and NSF and ATP5MC1 and ATP5PD and ATP5PB and ATP5MF and ATP5PF and ATP5ME) or (ATP5MG and ATP5MC2 and NSF and ATP5PD and ATP5PB and ATP5MF and ATP5PF and ATP5ME) or (NSF and ATP5MF and ATP5PB and ATP5PD and ATP5ME and ATP5MG and ATP5MC2 and ATP5PF) or (ATP5MC3 and NSF and ATP5PF and ATP5PD and ATP5ME and ATP5PB and ATP5MG and ATP5MF) or (ATP5MG and NSF and ATP5MC1 and ATP5PB and ATP5PD and ATP5PF and ATP5MF and ATP5ME) or (ATP5MG and NSF and ATP5MC1 and ATP5PD and ATP5MF and ATP5PB and ATP5PF and ATP5ME) or (ATP5MG and NSF and ATP5MC1 and ATP5PB and ATP5MF and ATP5PD and ATP5PF and ATP5ME) or (ATP5MG and NSF and ATP5PD and ATP5PB and ATP5PF and ATP5MF and ATP5MC1 and ATP5ME) or (ATP5MG and NSF and ATP5PD and ATP5MF and ATP5PB and ATP5PF and ATP5ME and ATP5MC3) or (ATP5MC2 and NSF and ATP5MF and ATP5PB and ATP5PD and ATP5PF and ATP5ME and ATP5MG) or (NSF and ATP5PF and ATP5PD and ATP5ME and ATP5PB and ATP5MG and ATP5MC2 and ATP5MF) or (ATP5MG and NSF and ATP5MC1 and ATP5MF and ATP5PD and ATP5PF and ATP5ME and ATP5PB) or (ATP5MG and NSF and ATP5PD and ATP5PB and ATP5MC2 and ATP5MF and ATP5PF and ATP5ME) or (ATP5MC3 and ATP5MG and NSF and ATP5PD and ATP5MF and ATP5PB and ATP5PF and ATP5ME) or (NSF and ATP5PD and ATP5ME and ATP5PB and ATP5MG and ATP5MF and ATP5MC3 and ATP5PF) or (ATP5MG and ATP5MC2 and NSF and ATP5PD and ATP5MF and ATP5PF and ATP5ME and ATP5PB) or (ATP5MC2 and NSF and ATP5PB and ATP5PD and ATP5ME and ATP5MG and ATP5MF and ATP5PF) or (NSF and ATP5MF and ATP5PB and ATP5PD and ATP5PF and ATP5ME and ATP5MG and ATP5MC3) or (ATP5MG and NSF and ATP5PD and ATP5PB and ATP5MF and ATP5MC3 and ATP5PF and ATP5ME) or (ATP5MC2 and NSF and ATP5PB and ATP5PD and ATP5ME and ATP5MG and ATP5MF and ATP5PF) or (NSF and ATP5PF and ATP5PD and ATP5ME and ATP5MC3 and ATP5PB and ATP5MG and ATP5MF) or (ATP5MC2 and NSF and ATP5MF and ATP5PF and ATP5PD and ATP5ME and ATP5PB and ATP5MG) or (NSF and ATP5PB and ATP5PD and ATP5ME and ATP5MG and ATP5MC2 and ATP5PF and ATP5MF) or (ATP5MG and NSF and ATP5MC1 and ATP5PD and ATP5PF and ATP5MF and ATP5ME and ATP5PB) or (ATP5MC2 and NSF and ATP5PD and ATP5ME and ATP5PB and ATP5MG and ATP5MF and ATP5PF) or (NSF and ATP5PB and ATP5PD and ATP5PF and ATP5ME and ATP5MG and ATP5MC3 and ATP5MF) or (NSF and ATP5MF and ATP5PB and ATP5PF and ATP5PD and ATP5ME and ATP5MG and ATP5MC2) or (NSF and ATP5MF and ATP5PD and ATP5PF and ATP5ME and ATP5PB and ATP5MG and ATP5MC2) or (NSF and ATP5PD and ATP5PF and ATP5MC1 and ATP5ME and ATP5PB and ATP5MG and ATP5MF) or (ATP5MC3 and ATP5MG and NSF and ATP5PD and ATP5MF and ATP5PB and ATP5PF and ATP5ME) or (ATP5MG

Subsystem: Oxidative phosphorylation